A KEGG organism pathway
Organism: Bacillus sp. BD59S (Prokaryotes > Bacteria > Bacilli > Bacillus)
Genes are placed on KEGG's reference pathway by orthology. The organism may not use every step.
Only part of this genome's gene assignments is listed here.

[Genes]
  EKQ63_01445: phospholipase [K01114; EC 3.1.4.3]
  EKQ63_05115: phospholipase C [K01114; EC 3.1.4.3]
  trpE (EKQ63_07875): anthranilate synthase component I [K01657; EC 4.1.3.27]
  EKQ63_07150: fatty acid--CoA ligase family protein [K01897; EC 6.2.1.3]
  secE (EKQ63_02305): preprotein translocase subunit SecE [K03073]
  secG (EKQ63_27090): preprotein translocase subunit SecG [K03075]
  secY (EKQ63_02485): preprotein translocase subunit SecY [K03076]
  secY (EKQ63_14495): preprotein translocase subunit SecY [K03076]
  ftsY (EKQ63_20460): fused signal recognition particle receptor [K03110]
  yajC (EKQ63_23615): preprotein translocase subunit YajC [K03210]
  spo0A (EKQ63_22130): two-component system, response regulator, stage 0 sporulation protein A [K07699]
  EKQ63_15725: autoinducer 2 import system permease LsrD [K10557]
  ribD (EKQ63_21825): diaminohydroxyphosphoribosylaminopyrimidine deaminase / 5-amino-6-(5-phosphoribosylamino)uracil reductase [K11752; EC 3.5.4.26, 1.1.1.193]
  secDF (EKQ63_23590): SecD/SecF fusion protein [K12257]

The pathway described above: Quorum sensing - Bacillus sp. BD59S
KEGG pathway babd02024
Class: Cellular Processes > Cellular community - prokaryotes
